40041.89 (emmamglass/Bacterial_Pathogens_GENRE_Database): Glyoxylate and dicarboxylate metabolism
Organism: Streptococcus equi subsp. zooepidemicus
3 reactions and 7 genes.
The model file names no subsystems; reactions are grouped by the subsystem or pathway that their identifiers have in BiGG, VMH, KEGG or MetaCyc, so a group may be only a fragment of its pathway.
Identifiers like orn:DV701_13055 are KEGG genes, often of other species, which seem to stand in for this genome's matching genes.

reaction | equation | compartment | EC | gene rule | PMID
rxn35247_c: Phosphoglycolate Phosphatase, Glyoxysomal | 2-Phosphoglycolate + H2O -> Glycolate + Phosphate | cytosol | 3.1.3.18 | orn:DV701_13055 or sez:Sez_1935 or sagi:MSA_8460 or lsl:LSL_1502 | -
rxn18964_c: 2-Keto-4-Hydroxyglutaric Aldolase | 4-Hydroxy-2-oxoglutarate <-> Glyoxalate + Pyruvate | cytosol | 4.1.3.16, 4.1.3.42 | sez:Sez_1300 or sez:Sez_0688 | -
rxn19763_c: Aminomethyltransferase | NAD + Glycine + Tetrahydrofolate <-> NADH + CO2 + NH3 + 5-10-Methylenetetrahydrofolate | cytosol | 1.4.4.2, 1.8.1.4, 2.1.2.10 | sequ:Q426_03025 | -

Genes: orn:DV701_13055, sez:Sez_1935, sagi:MSA_8460, lsl:LSL_1502, sez:Sez_1300, sez:Sez_0688, sequ:Q426_03025